Cardiolipin Biosynthesis CL(10:0/11:0/i-12:0/i-12:0) (SMP0176246, PW177938)

Organism: Homo sapiens
Category: Metabolic

Summary
Cardiolipin (CL) is an important component of the inner mitochondrial membrane where it constitutes about 20% of the total lipid composition. It is essential for the optimal function of numerous enzymes that are involved in mitochondrial energy metabolism (Wikipedia). Cardiolipin biosynthesis occurs mainly in the mitochondria, but there also exists an alternative synthesis route for CDP-diacylglycerol that takes place in the endoplasmic reticulum. This second route may supplement this pathway. All membrane-localized enzymes are coloured dark green in the image. First, dihydroxyacetone phosphate (or glycerone phosphate) from glycolysis is used by the cytosolic enzyme glycerol-3-phosphate dehydrogenase [NAD(+)] to synthesize sn-glycerol 3-phosphate. Second, the mitochondrial outer membrane enzyme glycerol-3-phosphate acyltransferase esterifies an acyl-group to the sn-1 position of sn-glycerol 3-phosphate to form 1-acyl-sn-glycerol 3-phosphate (lysophosphatidic acid or LPA). Third, the enzyme 1-acyl-sn-glycerol-3-phosphate acyltransferase converts LPA into phosphatidic acid (PA or 1,2-diacyl-sn-glycerol 3-phosphate) by esterifying an acyl-group to the sn-2 position of the glycerol backbone. PA is then transferred to the inner mitochondrial membrane to continue cardiolipin synthesis. Fourth, magnesium-dependent phosphatidate cytidylyltransferase catalyzes the conversion of PA into CDP-diacylglycerol. Fifth, CDP-diacylglycerol--glycerol-3-phosphate 3-phosphatidyltransferase synthesizes phosphatidylglycerophosphate (PGP). Sixth, phosphatidylglycerophosphatase and protein-tyrosine phosphatase dephosphorylates PGP to form phosphatidylglycerol (PG). Last, cardiolipin synthase catalyzes the synthesis of cardiolipin by transferring a phosphatidyl group from a second CDP-diacylglycerol to PG. It requires a divalent metal cation cofactor.

Reactions among these elements
1. Dihydroxyacetone phosphate + NADH => Glycerol 3-phosphate + NAD; enzyme: Glycerol-3-phosphate dehydrogenase [NAD(+)], cytoplasmic (GPD1)
2. Decanoyl-CoA + Glycerol 3-phosphate => Coenzyme A + LysoPA(10:0/0:0); enzyme: Glycerol-3-phosphate acyltransferase (GPAM), glycerol-3-phosphate acyltransferase

Proteins
Glycerol-3-phosphate dehydrogenase [NAD(+)], cytoplasmic (GPD1, P21695); 1-Acyl-sn-glycerol-3-phosphate acyltransferase epsilon (AGPAT5, Q9NUQ2); Phosphatidate cytidylyltransferase 2 (CDS2, O95674); CDP-diacylglycerol--glycerol-3-phosphate 3-phosphatidyltransferase, mitochondrial (PGS1, Q32NB8); Phosphatidylglycerophosphatase and protein-tyrosine phosphatase 1 (PTPMT1, Q8WUK0); Cardiolipin synthase (CRLS1, Q9UJA2); Glycerol-3-phosphate acyltransferase

Genes in the diagram
GPAM

Metabolites
CDP-DG(i-12:0/i-12:0); Coenzyme A; Cytidine monophosphate; Cytidine triphosphate; Decanoyl-CoA; Dihydroxyacetone phosphate; Glycerol 3-phosphate; Hydrogen Ion; LysoPA(10:0/0:0); NAD; NADH; PG(16:0/16:0); Phosphate; Pyrophosphate; Undecanoyl-CoA; Water

References
PMID 16678169, PMID 21173190, PMID 22409430, PMID 16460752, PMID 24549054, PMID 7772607, PMID 14702039, PMID 17974005